Cardiolipin Biosynthesis CL(18:4(6Z,9Z,12Z,15Z)/18:2(9Z,12Z)/18:0/20:5(5Z,8Z,11Z,14Z,17Z)) (SMP0660462)

Organism: Rattus norvegicus
Category: Metabolite Pathway / Metabolic

Summary
Cardiolipin (CL) is an important component of the inner mitochondrial membrane where it constitutes about 20% of the total lipid composition. It is essential for the optimal function of numerous enzymes that are involved in mitochondrial energy metabolism (Wikipedia). Cardiolipin biosynthesis occurs mainly in the mitochondria, but there also exists an alternative synthesis route for CDP-diacylglycerol that takes place in the endoplasmic reticulum. This second route may supplement this pathway. All membrane-localized enzymes are coloured dark green in the image. First, dihydroxyacetone phosphate (or glycerone phosphate) from glycolysis is used by the cytosolic enzyme glycerol-3-phosphate dehydrogenase [NAD(+)] to synthesize sn-glycerol 3-phosphate. Second, the mitochondrial outer membrane enzyme glycerol-3-phosphate acyltransferase esterifies an acyl-group to the sn-1 position of sn-glycerol 3-phosphate to form 1-acyl-sn-glycerol 3-phosphate (lysophosphatidic acid or LPA). Third, the enzyme 1-acyl-sn-glycerol-3-phosphate acyltransferase converts LPA into phosphatidic acid (PA or 1,2-diacyl-sn-glycerol 3-phosphate) by esterifying an acyl-group to the sn-2 position of the glycerol backbone. PA is then transferred to the inner mitochondrial membrane to continue cardiolipin synthesis. Fourth, magnesium-dependent phosphatidate cytidylyltransferase catalyzes the conversion of PA into CDP-diacylglycerol. Fifth, CDP-diacylglycerol--glycerol-3-phosphate 3-phosphatidyltransferase synthesizes phosphatidylglycerophosphate (PGP). Sixth, phosphatidylglycerophosphatase and protein-tyrosine phosphatase dephosphorylates PGP to form phosphatidylglycerol (PG). Last, cardiolipin synthase catalyzes the synthesis of cardiolipin by transferring a phosphatidyl group from a second CDP-diacylglycerol to PG. It requires a divalent metal cation cofactor.

References
PMID 15057822, PMID 22673903, PMID 15489334, PMID 15632090